EMBL GEMs Anaerotignum lactatifermentans DSM 14214: Nucleotides
Organism: Anaerotignum lactatifermentans DSM 14214
3 reactions and 1 gene.
The model file names no subsystems; reactions are grouped by the subsystem or pathway that their identifiers have in BiGG, VMH, KEGG or MetaCyc, so a group may be only a fragment of its pathway.

1. Adenylate kinase (d form)
   DAMP + DATP ⇌ 2 DADP  (cytosol)
   Genes: INF29_RS10695

2. Adenylate kinase
   CMP + CTP ⇌ 2 CDP  (cytosol)
   Genes: INF29_RS10695

3. Adenylate kinase
   CTP + DCMP ⇌ CDP + DCDP  (cytosol)
   Genes: INF29_RS10695